Sterol Biosynthesis in an organism or community that the file does not name
Subsystem of modelGb7_bin15 (Angione-Lab/XTREAM-WP2-metabolic-modelling), a genome-scale metabolic model of an organism or community that the file does not name. It holds 4 reactions.
The model file names no subsystems; reactions are grouped by the subsystem or pathway that their identifiers have in BiGG, VMH, KEGG or MetaCyc, so a group may be only a fragment of its pathway.

1. Hydroxymethylglutaryl CoA reductase (HMGCOAR), EC 1.1.1.34
   CoA + R Mevalonate + 2 NADP+ <-> 2 H+ + Hydroxymethylglutaryl CoA + 2 NADPH  (cytosol)

2. Mevalonate kinase  utp (MEVK4), EC 2.7.1.36
   R Mevalonate + UTP -> R 5 Phosphomevalonate + H+ + UDP  (cytosol)

3. Phosphomevalonate kinase (PMEVK), EC 2.7.4.2
   R 5 Phosphomevalonate + ATP -> R 5 Diphosphomevalonate + ADP  (cytosol)

4. Diphosphomevalonate decarboxylase (DPMVD), EC 4.1.1.33
   R 5 Diphosphomevalonate + ATP -> ADP + CO2 + Isopentenyl diphosphate + Phosphate  (cytosol)